Pentose phosphate pathway in Lactobacillus johnsonii (strain CNCM I-12250 / La1 / NCC 533)
Subsystem of Path2Models BMID000000140939, a genome-scale metabolic model of Lactobacillus johnsonii (strain CNCM I-12250 / La1 / NCC 533). It holds 24 reactions and 35 genes.
The model assigns no subsystems; reactions are grouped by the KEGG pathway of their KEGG reaction, so a group may be only a fragment of its pathway. Arrows are two-way because the pipeline did not curate directions.

1. D-fructose-1,6-bisphosphate D-glyceraldehyde-3-phosphate-lyase (glycerone-phosphate-forming), EC 4.1.2.13
   D-fructofuranose 1,6-bisphosphate(4-) <=> D-glyceraldehyde 3-phosphate + glycerone phosphate  (intracellular)
   Genes: LJ0687 or MetaCyc_GJN3_544_MONOMER

2. 2-deoxy-D-ribose-5-phosphate acetaldehyde-lyase (D-glyceraldehyde-3-phosphate-forming), EC 4.1.2.4
   D-glyceraldehyde 3-phosphate + acetaldehyde <=> 2-deoxy-D-ribofuranose 5-phosphate(2-)  (intracellular)
   Genes: LJ1661 or MetaCyc_GJN3_1480_MONOMER

3. R02750, EC 2.7.1.15
   H(+) + 2-deoxy-D-ribofuranose 5-phosphate(2-) + ADP <=> ATP + Deoxyribose  (intracellular)
   Genes: LJ0797

4. 2-deoxy-D-ribose 1-phosphate 1,5-phosphomutase, EC 5.4.2.7
   2-deoxy-alpha-D-ribose 1-phosphate(2-) <=> 2-deoxy-D-ribofuranose 5-phosphate(2-)  (intracellular)
   Genes: MetaCyc_GJN3_723_MONOMER

5. Sedoheptulose-7-phosphate:D-glyceraldehyde-3-phosphate glycolaldehyde transferase, EC 2.2.1.1
   sedoheptulose 7-phosphate(2-) + D-glyceraldehyde 3-phosphate <=> D-xylulose 5-phosphate(2-) + D-ribose 5-phosphate  (intracellular)
   Genes: LJ1266 or LJ1267 or MetaCyc_GJN3_1130_MONOMER or MetaCyc_GJN3_1131_MONOMER

6. ATP:D-ribose-5-phosphate diphosphotransferase, EC 2.7.6.1
   H(+) + AMP + 5-phosphoribosyl diphosphate <=> ATP + D-ribose 5-phosphate  (intracellular)
   Genes: LJ0103 or LJ0209 or MetaCyc_GJN3_109_MONOMER or MetaCyc_GJN3_217_MONOMER

7. ATP:D-ribose 5-phosphotransferase, EC 2.7.1.15
   H(+) + ADP + D-ribose 5-phosphate <=> ATP + beta-D-ribose  (intracellular)
   Genes: LJ0797

8. D-ribose-5-phosphate aldose-ketose-isomerase, EC 5.3.1.20, 5.3.1.6
   D-ribulose 5-phosphate(2-) <=> D-ribose 5-phosphate  (intracellular)
   Genes: LJ0798 or MetaCyc_GJN3_658_MONOMER

9. D-Ribose 1,5-phosphomutase, EC 5.4.2.2, 5.4.2.7
   alpha-D-ribose 1-phosphate(2-) <=> D-ribose 5-phosphate  (intracellular)
   Genes: LJ0862

10. D-Ribulose-5-phosphate 3-epimerase, EC 5.1.3.1
   D-xylulose 5-phosphate(2-) <=> D-ribulose 5-phosphate(2-)  (intracellular)
   Genes: LJ1535 or MetaCyc_GJN3_1348_MONOMER

11. 6-phospho-D-gluconate:NADP+ 2-oxidoreductase (decarboxylating), EC 1.1.1.-, 1.1.1.44
   CO(2) + D-ribulose 5-phosphate(2-) + NADPH <=> 6-phosphonatooxy-D-gluconate + NADP(+)  (intracellular)
   Genes: LJ1852 or MetaCyc_GJN3_1913_MONOMER

12. 6-Phospho-D-glucono-1,5-lactone lactonohydrolase, EC 3.1.1.31
   H2O + 6-O-phosphono-D-glucono-1,5-lactone <=> H(+) + 6-phosphonatooxy-D-gluconate  (intracellular)
   Genes: LJ0828 or MetaCyc_GJN3_494_MONOMER

13. ATP:D-Gluconate 6-phosphotransferase, EC 2.7.1.12
   H(+) + 6-phosphonatooxy-D-gluconate + ADP <=> ATP + D-gluconate  (intracellular)
   Genes: LJ0405 or MetaCyc_GJN3_426_MONOMER

14. D-glucose-6-phosphate:NADP+ 1-oxidoreductase, EC 1.1.1.49
   H(+) + 6-O-phosphono-D-glucono-1,5-lactone + NADPH <=> NADP(+) + beta-D-glucose 6-phosphate(2-)  (intracellular)
   Genes: LJ0470 or MetaCyc_GJN3_494_MONOMER

15. alpha-D-Glucose 6-phosphate ketol-isomerase, EC 5.1.3.15, 5.3.1.9
   alpha-D-glucose 6-phosphate(2-) <=> beta-D-glucose 6-phosphate(2-)  (intracellular)
   Genes: LJ0924

16. D-glyceraldehyde 3-phosphate:NADP+ oxidoreductase, EC 1.2.1.9
   H2O + NADP(+) + D-glyceraldehyde 3-phosphate <=> 2 H(+) + 3-phospho-D-glycerate + NADPH  (intracellular)
   Genes: MetaCyc_GJN3_734_MONOMER

17. D-Fructose 6-phosphate:D-glyceraldehyde-3-phosphate glycolaldehyde transferase, EC 2.2.1.1
   D-xylulose 5-phosphate(2-) + D-erythrose 4-phosphate(2-) <=> D-glyceraldehyde 3-phosphate + beta-D-fructofuranose 6-phosphate(2-)  (intracellular)
   Genes: LJ1266 or LJ1267 or MetaCyc_GJN3_1130_MONOMER or MetaCyc_GJN3_1131_MONOMER

18. D-Xylulose 5-phosphate D-glyceraldehyde-3-phosphate-lyase (adding phosphate; acetyl-phosphate-forming), EC 4.1.2.22, 4.1.2.9
   H2O + acetyl phosphate(2-) + D-glyceraldehyde 3-phosphate <=> D-xylulose 5-phosphate(2-) + phosphate  (intracellular)
   Genes: LJ0803 or MetaCyc_GJN3_663_MONOMER

19. sedoheptulose-7-phosphate:D-glyceraldehyde-3-phosphate glyceronetransferase, EC 2.2.1.2
   D-erythrose 4-phosphate(2-) + beta-D-fructofuranose 6-phosphate(2-) <=> sedoheptulose 7-phosphate(2-) + D-glyceraldehyde 3-phosphate  (intracellular)

20. ATP:D-fructose-6-phosphate 1-phosphotransferase, EC 2.7.1.11
   H(+) + D-fructofuranose 1,6-bisphosphate(4-) + ADP <=> ATP + beta-D-fructofuranose 6-phosphate(2-)  (intracellular)
   Genes: LJ1079 or MetaCyc_GJN3_944_MONOMER

21. alpha-D-Glucose 6-phosphate ketol-isomerase, EC 5.3.1.9
   beta-D-fructofuranose 6-phosphate(2-) <=> alpha-D-glucose 6-phosphate(2-)  (intracellular)
   Genes: LJ0924 or MetaCyc_GJN3_786_MONOMER

22. D-Fructose-1,6-bisphosphate 1-phosphohydrolase, EC 3.1.3.11
   H2O + D-fructofuranose 1,6-bisphosphate(4-) <=> beta-D-fructofuranose 6-phosphate(2-) + phosphate  (intracellular)
   Genes: LJ1079 or MetaCyc_GJN3_744_MONOMER

23. ADP:D-fructose-6-phosphate 1-phosphotransferase, EC 2.7.1.146
   H(+) + AMP + D-fructofuranose 1,6-bisphosphate(4-) <=> ADP + beta-D-fructofuranose 6-phosphate(2-)  (intracellular)
   Genes: LJ1079

24. ATP:(R)-glycerate 2-phosphotransferase, EC 2.7.1.165, 2.7.1.31
   H(+) + 2-phospho-D-glycerate + ADP <=> D-glycerate + ATP  (intracellular)
   Genes: MetaCyc_GJN3_1115_MONOMER

Genes: LJ0687, MetaCyc_GJN3_544_MONOMER, LJ1079, MetaCyc_GJN3_944_MONOMER, LJ0924, MetaCyc_GJN3_786_MONOMER, LJ0797, LJ1661, MetaCyc_GJN3_1480_MONOMER, LJ0103, LJ0209, MetaCyc_GJN3_109_MONOMER, MetaCyc_GJN3_217_MONOMER, LJ1266, LJ1267, MetaCyc_GJN3_1130_MONOMER, MetaCyc_GJN3_1131_MONOMER, LJ0798, MetaCyc_GJN3_658_MONOMER, LJ1535, MetaCyc_GJN3_1348_MONOMER, LJ1852, MetaCyc_GJN3_1913_MONOMER, LJ0828, MetaCyc_GJN3_494_MONOMER, LJ0470, LJ0405, MetaCyc_GJN3_426_MONOMER, LJ0862, LJ0803, MetaCyc_GJN3_663_MONOMER, MetaCyc_GJN3_744_MONOMER, MetaCyc_GJN3_1115_MONOMER, MetaCyc_GJN3_734_MONOMER, MetaCyc_GJN3_723_MONOMER